Tyrosine metabolism in Escherichia coli O104 H4 str Ec11 9941
Subsystem of AGORA2 Escherichia coli O104 H4 str Ec11 9941, a genome-scale metabolic model of Escherichia coli O104 H4 str Ec11 9941, version 2.01. It holds 9 reactions and 21 genes.

reaction | equation | compartment | EC | gene rule | PMID
3, 4-Dihydroxyphenylethyleneglycol:NAD+ Oxidoreductase | 3,4-Dihydroxymandelaldehyde + H+ + NADH <-> 3,4-Dihydroxyphenylethyleneglycol + NAD+ | cytosol | 1.1.1.1 | WP_000061766.1 or AK817_RS28750 or AK817_RS23945 or WP_001386983.1 or AK817_RS13950 or WP_000737352.1 or AK817_RS09955 or AK817_RS16850 or AK817_RS11625 or AK817_RS22505 | -
Arogenate dehydrogenase (NAD+) | L-Arogenate + NAD+ <-> CO2 + NADH + L-tyrosine | cytosol | 1.3.1.43 | 1240759.3.836_10_23.peg | -
2-iminoacetate synthase | S-Adenosyl-L-methionine + NADPH + L-tyrosine <-> 5-Deoxyadenosine + H+ + Iminoglycine + L-methionine + NADP+ + p-Cresol | cytosol | - | 1240759.3.2428.peg | -
Tyrosine Transaminase | 2-Oxoglutarate + L-tyrosine <-> 3-(4-hydroxyphenyl)pyruvate + L-glutamate | cytosol | 2.6.1.1, 2.6.1.5, 2.6.1.57, 2.6.1.9 | 1240759.3.243_20.peg or 1240759.3.2500_16.peg or 1240759.3.2928_21.peg or 1240759.3.3999_21.peg | -
4-Hydroxyphenylpyruvate:oxygen oxidoreductase (decarboxylating) | 2 3-(4-hydroxyphenyl)pyruvate + O2 -> 2 4-hydroxyphenylacetate + 2 CO2 | cytosol | - | WP_000815352.1 | -
3-Maleylpyruvate cis-trans-isomerase | Maleylpyruvate <-> 3-Fumarylpyruvate | cytosol | - | WP_000861334.1 or WP_000969376.1 | -
prephenate dehydrogenase | NAD+ + Prephenate -> 3-(4-hydroxyphenyl)pyruvate + CO2 + NADH | cytosol | 1.3.1.12 | 1240759.3.836_10_23.peg | -
PrephenateNADP+ oxidoreductase(decarboxylating) | NADP+ + Prephenate -> 3-(4-hydroxyphenyl)pyruvate + CO2 + NADPH | cytosol | 1.3.1.13 | AK817_RS04285 | -
Tyramine:Oxygen Oxidoreductase (Deaminating) (Flavin-Containing) (Cytosol) | H2O + O2 + Tyramine -> (4-hydroxyphenyl)acetaldehyde + Hydrogen peroxide + Ammonium | cytosol | 1.4.3.21, 1.4.3.4, 1.4.9.2, 1.4.99.4 | AK817_RS23500 | -

Genes: 1240759.3.2428.peg, WP_000061766.1, AK817_RS28750, AK817_RS23945, WP_001386983.1, AK817_RS13950, WP_000737352.1, AK817_RS09955, AK817_RS16850, AK817_RS11625, AK817_RS22505, WP_000815352.1, 1240759.3.836_10_23.peg, WP_000861334.1, WP_000969376.1, AK817_RS04285, AK817_RS23500, 1240759.3.243_20.peg, 1240759.3.2500_16.peg, 1240759.3.2928_21.peg, 1240759.3.3999_21.peg